Glutamate metabolism in Bifidobacterium breve JCM 7019
Subsystem of AGORA2 Bifidobacterium breve JCM 7019, a genome-scale metabolic model of Bifidobacterium breve JCM 7019, version 2.01. It holds 5 reactions and 7 genes.

reaction | equation | compartment | EC | gene rule | PMID
glutamate racemase | D-Glutamate ⇌ L-glutamate | cytosol | 5.1.1.3 | B7019_RS03115 | -
Glutamine Synthetase | ATP + L-glutamate + Ammonium → ADP + L-glutamine + H+ + phosphate | cytosol | 6.3.1.2 | B7019_RS06915 or B7019_RS03245 | -
glutaminase | L-glutamine + H2O → L-glutamate + Ammonium | cytosol | 1.4.1.13, 1.4.7.1, 3.5.1.2, 3.5.1.38, 4.3.3.6, 6.3.4.2, 6.3.5.2, 6.3.5.4, 6.3.5.5 | B7019_RS03885 | -
glutamate dehydrogenase (NADP) | L-glutamate + H2O + NADP+ ⇌ 2-Oxoglutarate + H+ + NADPH + Ammonium | cytosol | 1.4.1.4 | B7019_RS00060 | -
L-Glutamate:NADP+ oxidoreductase (transaminating) | 2 L-glutamate + NADP+ ⇌ 2-Oxoglutarate + L-glutamine + H+ + NADPH | cytosol | 1.4.1.13 | B7019_RS05105 and B7019_RS05110 | -

Genes: B7019_RS06915, B7019_RS03245, B7019_RS00060, B7019_RS03885, B7019_RS05105, B7019_RS05110, B7019_RS03115